One subsystem of PlantCoreMetabolism v1.3.0 (ljs1002/Cannell-et-al-Marchantia-carbon-conversion-efficiency), a genome-scale metabolic model of an organism or community that the file does not name: 4 reactions.

1. ARGINASE-RXN:Arginase, EC 3.5.3.1
   L-Arginine + H2O => L-ORNITHINE + Urea  (mitochondrion)

2. ORNITHINE-GLU-AMINOTRANSFERASE-RXN:Ornithine--oxo-acid aminotransferase, EC 2.6.1.13
   2-KETOGLUTARATE + L-ORNITHINE <=> L GLUTAMATE GAMMA SEMIALDEHYDE + L-Glutamate  (mitochondrion)

3. SPONTPRO-RXN:NIL
   L GLUTAMATE GAMMA SEMIALDEHYDE <=> H+ + H2O + L-DELTA-PYRROLINE_5-CARBOXYLATE  (mitochondrion)

4. SPONTPRO-RXN:NIL
   L-GLUTAMATE-GAMMA-SEMIALDEHYDE_c <=> L-DELTA1-PYRROLINE-5-CARBOXYLATE_c + H2O  (cytoplasm)

Subsystem: arginine degradation I (arginase pathway)